One subsystem of GCA_030296915.1 (dienerlab/2026_strain_course), a genome-scale metabolic model of an organism or community that the file does not name: 40 reactions and 14 genes.

reaction | equation | compartment | EC | gene rule | PMID
2-phospho-D-glycerate hydro-lyase (phosphoenolpyruvate-forming) | 2-Phospho-D-glycerate <-> H2O + Phosphoenolpyruvate | cytosol | 4.2.1.11 | AP028031_1_2322 or AP028031_1_936 | -
ATP:pyruvate 2-O-phosphotransferase | H+ + ADP + Phosphoenolpyruvate -> Pyruvate + ATP | cytosol | 2.7.1.40 | AP028031_1_1936 | -
ATP:pyruvate,water phosphotransferase | H2O + Pyruvate + ATP -> Phosphate + 3 H+ + AMP + Phosphoenolpyruvate | cytosol | 2.7.9.2 | - | -
GTP:pyruvate 2-O-phosphotransferase | H+ + Phosphoenolpyruvate + GDP -> Pyruvate + GTP | cytosol | 2.7.1.40 | AP028031_1_1936 | -
CTP:pyruvate 2-O-phosphotransferase | H+ + Phosphoenolpyruvate + CDP -> Pyruvate + CTP | cytosol | 2.7.1.40 | AP028031_1_1936 | -
CTP:D-fructose-6-phosphate 1-phosphotransferase | CTP + D-fructose-6-phosphate -> H+ + CDP + D-fructose-1,6-bisphosphate | cytosol | 2.7.1.11 | AP028031_1_251 or AP028031_1_97 | -
D-Fructose-1,6-bisphosphate 1-phosphohydrolase | H2O + D-fructose-1,6-bisphosphate -> Phosphate + D-fructose-6-phosphate | cytosol | 3.1.3.11 | AP028031_1_1957 | -
ATP:D-fructose-6-phosphate 1-phosphotransferase | ATP + D-fructose-6-phosphate -> H+ + ADP + D-fructose-1,6-bisphosphate | cytosol | 2.7.1.11 | AP028031_1_251 or AP028031_1_97 | -
D-fructose-1,6-bisphosphate D-glyceraldehyde-3-phosphate-lyase (glycerone-phosphate-forming) | D-fructose-1,6-bisphosphate <-> Glycerone-phosphate + Glyceraldehyde3-phosphate | cytosol | 4.1.2.13 | AP028031_1_2074 or AP028031_1_2445 or AP028031_1_324 | -
D-glyceraldehyde-3-phosphate aldose-ketose-isomerase | Glyceraldehyde3-phosphate <-> Glycerone-phosphate | cytosol | 5.3.1.1 | AP028031_1_921 | -
Sedoheptulose 1,7-bisphosphate D-glyceraldehyde-3-phosphate-lyase | Sedoheptulose 1,7-bisphosphate <-> Glycerone-phosphate + D-Erythrose4-phosphate | cytosol | 4.1.2.13 | AP028031_1_2074 or AP028031_1_2445 or AP028031_1_324 | -
D-Fructose 1-phosphate D-glyceraldehyde-3-phosphate-lyase | D-fructose-1-phosphate <-> Glycerone-phosphate + D-Glyceraldehyde | cytosol | 4.1.2.13 | AP028031_1_2074 or AP028031_1_2445 or AP028031_1_324 | -
beta-D-fructose-1,6-bisphosphate D-glyceraldehyde-3-phosphate-lyase (glycerone-phosphate-forming) | 1,6-di-O-phosphonato-beta-D-fructofuranose <-> Glycerone-phosphate + Glyceraldehyde3-phosphate | cytosol | 4.1.2.13 | AP028031_1_2074 or AP028031_1_2445 or AP028031_1_324 | -
D-Glyceraldehyde-3-phosphate:NAD+ oxidoreductase(phosphorylating) | Phosphate + NAD + Glyceraldehyde3-phosphate <-> H+ + NADH + 1,3-Bisphospho-D-glycerate | cytosol | 1.2.1.12 | AP028031_1_919 | -
ATP:3-phospho-D-glycerate 1-phosphotransferase | ATP + 3-Phosphoglycerate <-> ADP + 1,3-Bisphospho-D-glycerate | cytosol | 2.7.2.3 | AP028031_1_920 | -
3-phospho-D-glycerate 1,2-phosphomutase | H+ + 1,3-Bisphospho-D-glycerate -> DPG | cytosol | 5.4.2.11 | - | -
2,3-bisphospho-D-glycerate 2-phosphohydrolase | H2O + DPG -> Phosphate + 2 H+ + 3-Phosphoglycerate | cytosol | 5.4.2.11 | - | -
2-Phospho-D-glycerate 2,3-phosphomutase | 2-Phospho-D-glycerate <-> 3-Phosphoglycerate | cytosol | 5.4.2.12 | AP028031_1_2305 or AP028031_1_924 | -
UTP:D-fructose-6-phosphate 1-phosphotransferase | UTP + D-fructose-6-phosphate -> H+ + UDP + D-fructose-1,6-bisphosphate | cytosol | 2.7.1.11 | AP028031_1_251 or AP028031_1_97 | -
ITP:D-fructose-6-phosphate 1-phosphotransferase | ITP + D-fructose-6-phosphate -> H+ + IDP + D-fructose-1,6-bisphosphate | cytosol | 2.7.1.11 | AP028031_1_251 or AP028031_1_97 | -
ITP:pyruvate 2-O-phosphotransferase | H+ + Phosphoenolpyruvate + IDP -> Pyruvate + ITP | cytosol | 2.7.1.40 | AP028031_1_1936 | -
ITP:Sedoheptulose 7-phosphate 1-phosphotransferase | ITP + Sedoheptulose7-phosphate -> H+ + IDP + Sedoheptulose 1,7-bisphosphate | cytosol | 2.7.1.11 | AP028031_1_251 or AP028031_1_97 | -
ITP:D-Tagatose 6-phosphate 1-phosphotransferase | ITP + D-Tagatose 6-phosphate -> H+ + IDP + D-Tagatose 1,6-biphosphate | cytosol | 2.7.1.11 | AP028031_1_251 or AP028031_1_97 | -
ITP:D-fructose-6-phosphate 1-phosphotransferase | ITP + 6-O-phosphonato-beta-D-fructofuranose -> H+ + IDP + 1,6-di-O-phosphonato-beta-D-fructofuranose | cytosol | 2.7.1.11 | AP028031_1_251 or AP028031_1_97 | -
beta-D-Fructose 1,6-bisphosphate 1-phosphohydrolase | H2O + 1,6-di-O-phosphonato-beta-D-fructofuranose -> Phosphate + 6-O-phosphonato-beta-D-fructofuranose | cytosol | 3.1.3.11 | AP028031_1_1957 | -
CTP:D-fructose-6-phosphate 1-phosphotransferase | CTP + 6-O-phosphonato-beta-D-fructofuranose -> H+ + CDP + 1,6-di-O-phosphonato-beta-D-fructofuranose | cytosol | 2.7.1.11 | AP028031_1_251 or AP028031_1_97 | -
Fructose-bisphosphatase | H2O + 1,6-di-O-phosphonato-beta-D-fructofuranose -> Phosphate + D-fructose-6-phosphate | cytosol | 3.1.3.11 | AP028031_1_1957 | -
UTP:D-fructose-6-phosphate 1-phosphotransferase | UTP + 6-O-phosphonato-beta-D-fructofuranose -> H+ + UDP + 1,6-di-O-phosphonato-beta-D-fructofuranose | cytosol | 2.7.1.11 | AP028031_1_251 or AP028031_1_97 | -
ATP:D-fructose-6-phosphate 1-phosphotransferase | ATP + 6-O-phosphonato-beta-D-fructofuranose -> H+ + ADP + 1,6-di-O-phosphonato-beta-D-fructofuranose | cytosol | 2.7.1.11 | AP028031_1_251 or AP028031_1_97 | -
CTP:Sedoheptulose 7-phosphate 1-phosphotransferase | CTP + Sedoheptulose7-phosphate -> H+ + CDP + Sedoheptulose 1,7-bisphosphate | cytosol | 2.7.1.11 | AP028031_1_251 or AP028031_1_97 | -
CTP:D-Tagatose 6-phosphate 1-phosphotransferase | CTP + D-Tagatose 6-phosphate -> H+ + CDP + D-Tagatose 1,6-biphosphate | cytosol | 2.7.1.11 | AP028031_1_251 or AP028031_1_97 | -
UTP:pyruvate 2-O-phosphotransferase | H+ + UDP + Phosphoenolpyruvate -> Pyruvate + UTP | cytosol | 2.7.1.40 | AP028031_1_1936 | -
UTP:Sedoheptulose 7-phosphate 1-phosphotransferase | UTP + Sedoheptulose7-phosphate -> H+ + UDP + Sedoheptulose 1,7-bisphosphate | cytosol | 2.7.1.11 | AP028031_1_251 or AP028031_1_97 | -
UTP:D-Tagatose 6-phosphate 1-phosphotransferase | UTP + D-Tagatose 6-phosphate -> H+ + UDP + D-Tagatose 1,6-biphosphate | cytosol | 2.7.1.11 | AP028031_1_251 or AP028031_1_97 | -
dATP:pyruvate 2-O-phosphotransferase | H+ + Phosphoenolpyruvate + dADP -> Pyruvate + dATP | cytosol | 2.7.1.40 | AP028031_1_1936 | -
dGTP:pyruvate 2-O-phosphotransferase | H+ + Phosphoenolpyruvate + dGDP -> Pyruvate + dGTP | cytosol | 2.7.1.40 | AP028031_1_1936 | -
NTP:pyruvate O2-phosphotransferase | H+ + Phosphoenolpyruvate + NDP -> Pyruvate + NTP | cytosol | 2.7.1.40 | AP028031_1_1936 | -
ATP:Sedoheptulose 7-phosphate 1-phosphotransferase | ATP + Sedoheptulose7-phosphate -> H+ + ADP + Sedoheptulose 1,7-bisphosphate | cytosol | 2.7.1.11 | AP028031_1_251 or AP028031_1_97 | -
ATP:D-tagatose-6-phosphate 1-phosphotransferase | ATP + D-Tagatose 6-phosphate -> H+ + ADP + D-Tagatose 1,6-biphosphate | cytosol | 2.7.1.11 | AP028031_1_251 or AP028031_1_97 | -
3-Phospho-D-erythronate hydro-lyase | 3-Phospho-D-erythronate <-> H2O + Phosphoenol-4-deoxy-3-tetrulosonate | cytosol | 4.2.1.11 | AP028031_1_2322 or AP028031_1_936 | -

Subsystem: glycolysis II (from fructose 6-phosphate)